Nucleotides in an organism or community that the file does not name
Subsystem of SRR9219985.asm1 (Gibbons-Lab/2021_microbiome_course_data), a genome-scale metabolic model of an organism or community that the file does not name. It holds 7 reactions and 7 genes.
The model file names no subsystems; reactions are grouped by the subsystem or pathway that their identifiers have in BiGG, VMH, KEGG or MetaCyc, so a group may be only a fragment of its pathway.

reaction | equation | compartment | EC | gene rule | PMID
Adenylate kinase (d form) | DAMP + DATP ⇌ 2 DADP | cytosol | - | k141_48_19 | -
3'-Phospho-5'-adenylyl sulfate 3'-phosphohydrolase | H2O + 3'-Phosphoadenylyl sulfate → Adenosine 5'-phosphosulfate + Phosphate | cytosol | 3.1.3.7 | k141_54_86 | -
Adenylate kinase | CMP + CTP ⇌ 2 CDP | cytosol | - | k141_48_19 | -
Adenylate kinase | CTP + DCMP ⇌ CDP + DCDP | cytosol | - | k141_48_19 | -
Nucleoside-diphosphatase (dUDP) | DUDP + H2O → DUMP + H+ + Phosphate | cytosol | 3.6.1.23 | k141_232_106 | -
Nucleoside-diphosphate kinase (ATP dIDP) | ATP + DIDP; 2'-deoxyinosine-5'-diphosphate(3-) ⇌ ADP + DITP(4-) | cytosol | 2.7.4.6 | k141_260_15 | -
Sulfate adenylyltransferase | ATP + H+ + Sulfate → Adenosine 5'-phosphosulfate + Diphosphate | cytosol | 2.7.7.4 | k141_156_35 or (k141_156_36 and k141_156_37) | -